One subsystem of AGORA2 Aeromonas hydrophila 187, a genome-scale metabolic model of Aeromonas hydrophila 187, version 2.01: 14 reactions and 26 genes.

- L-3-Cyanoalanine + L-glutamate + H+ <=> gamma-Glutamyl-beta-cyanoalanine + H2O in the cytosol. (5-Glutamyl)-peptide:amino-acid 5-glutamyltransferase (EC 2.3.2.2), encoded by F880_RS0107320. MetaNetX MNXR74185.
- L-3-Cyanoalanine + L-glutamate + 2 H+ => gamma-Glutamyl-3-aminopropiononitrile + CO2 + H2O in the cytosol. (5-Glutamyl)-peptide:amino-acid 5-glutamyltransferase (EC 2.3.2.2), encoded by F880_RS0107320. MetaNetX MNXR79647.
- L-gamma-Glutamyl-L-amino acid <=> 5-oxoprolinate + L-2-Amino acid in the cytosol. (5-L-Glutamyl)-L-amino-acid 5-glutamyltransferase (cyclizing), encoded by WP_005300035.1.
- L-cysteinylglycine + H2O => L-cysteine + Glycine in the cytosol. Alanyl Aminopeptidase (Cys-Gly) (EC 3.4.11.1, 3.4.11.2, 3.4.11.23, 3.4.13.-, 3.4.13.18), encoded by F880_RS0106530 or F880_RS0112325 or F880_RS0114625 or F880_RS0102955 or (F880_RS0104820 or F880_RS0104815) or F880_RS0105170. Rhea 28786; KEGG R00899; MetaNetX MNXR95828.
- ATP + L-cysteine + L-glutamate => ADP + gamma-L-Glutamyl-L-cysteine + H+ + phosphate in the cytosol. Gamma-Glutamylcysteine Synthetase (EC 6.3.2.2), encoded by F880_RS0109030 or WP_017782184.1. Rhea 13288; KEGG R00894; MetaNetX MNXR100074.
- ATP + gamma-L-Glutamyl-L-cysteine + Glycine => ADP + Reduced glutathione + H+ + phosphate in the cytosol. Glutathione Synthetase (EC 6.3.2.3), encoded by F880_RS0106885. Rhea 13560; KEGG R00497; MetaNetX MNXR100450.
- CoA + Reduced glutathione + NADP+ <=> CoA-glutathione + NADPH in the cytosol. glutathione:NADP+ oxidoreductase (CoA-acylating), encoded by WP_017781195.1 or WP_017781711.1.
- 15(S)-HPETE(1-) + 2 Reduced glutathione <=> Oxidized glutathione + H2O + (15S)-15-Hydroxy-5,8,11-cis-13-trans-eicosatetraenoate in the cytosol. Glutathione: 15-HPETE oxidoreductase, encoded by F880_RS0109465 or WP_017782634.1 or WP_017782231.1 or F880_RS0112790 or WP_005302916.1.
- 2 Reduced glutathione + NADP+ <=> Oxidized glutathione + H+ + NADPH in the cytosol. glutathione disulfide reductase (EC 1.8.1.7), encoded by F880_RS0120040. MetaNetX MNXR2826.
- 2 Reduced glutathione + Hydrogen peroxide => Oxidized glutathione + 2 H2O in the cytosol. Glutathione Peroxidase (EC 1.11.1.9), encoded by (F880_RS0109465 or WP_017782634.1 or F880_RS0112790 or WP_017782231.1 or WP_005302916.1) or (F880_RS0109465 or WP_005302916.1 or WP_017782231.1 or WP_017782634.1 or F880_RS0112790). MetaNetX MNXR2828.
- (gamma-Glutamylcysteine)n-glycine + Reduced glutathione <=> [Glu(-Cys)]n+1-Gly + Glycine in the cytosol. Glutathione:poly(4-glutamyl-cysteinyl)glycine 4-glutamylcysteinyltransferase, encoded by WP_017781981.1.
- gamma-L-Glutamyl-L-cysteine => 5-oxoprolinate + L-cysteine in the cytosol. (5-L-Glutamyl)-L-Amino-Acid 5-Glutamyltransferase (Cyclizing) (EC 2.3.2.4), encoded by WP_005300035.1. KEGG R02743; MetaNetX MNXR105350.
- L-cysteinylglycine + L-glutamate => Reduced glutathione + H2O in the cytosol. Gamma-glutamyltransferase (EC 2.3.2.2), encoded by F880_RS0107320. MetaNetX MNXR31648.
- N1,N8-Bis(glutathionyl)spermidine + Hydroperoxide <=> H2O + ROH + Trypanothione disulfide in the cytosol. trypanothione:hydroperoxide oxidoreductase, encoded by WP_005299724.1 or WP_017781821.1 or WP_017782501.1 or WP_017782128.1 or WP_017783489.1.

Genes: F880_RS0107320, WP_005300035.1, F880_RS0106530, F880_RS0112325, F880_RS0114625, F880_RS0102955, F880_RS0104820, F880_RS0104815, F880_RS0105170, WP_017781195.1, WP_017781711.1, F880_RS0109030, WP_017782184.1, F880_RS0109465, WP_017782634.1, WP_017782231.1, F880_RS0112790, WP_005302916.1, F880_RS0120040, F880_RS0106885, WP_017781981.1, WP_005299724.1, WP_017781821.1, WP_017782501.1, WP_017782128.1, WP_017783489.1

Subsystem: Glutathione metabolism